Organism: Mus musculus
Category: Metabolic

Description
A triglyceride (TG, triacylglycerol, TAG, or triacylglyceride) is an ester derived from glycerol and three fatty acids. Triglycerides are the main constituents of body fat in humans and other animals, as well as vegetable fat. They are also present in the blood to enable the bidirectional transference of adipose fat and blood glucose from the liver, and are a major component of human skin oils (Wikipedia). De novo biosynthesis of triglycerides is also known as the phosphatidic acid pathway, and it is mainly associated with the liver and adipose tissue. All membrane-localized enzymes are coloured dark green in the image. First, dihydroxyacetone phosphate (or glycerone phosphate) from glycolysis is used by the cytosolic enzyme glycerol-3-phosphate dehydrogenase [NAD(+)] to synthesize sn-glycerol 3-phosphate. Second, the mitochondrial outer membrane enzyme glycerol-3-phosphate acyltransferase esterifies an acyl-group to the sn-1 position of sn-glycerol 3-phosphate to form 1-acyl-sn-glycerol 3-phosphate (lysophosphatidic acid or LPA). The next three steps are localized to the endoplasmic reticulum membrane. The enzyme 1-acyl-sn-glycerol-3-phosphate acyltransferase converts LPA into phosphatidic acid (1,2-diacyl-sn-glycerol 3-phosphate) by esterifying an acyl-group to the sn-2 position of the glycerol backbone. Next, magnesium-dependent phosphatidate phosphatase catalyzes the conversion of phosphatidic acid into diacylglycerol. Last, the enzyme diacylglycerol O-acyltransferase synthesizes triacylglycerol from diacylglycerol and a fatty acyl-CoA.

Steps
1. NADH + Dihydroxyacetone phosphate + Hydrogen Ion => NAD + Glycerol 3-phosphate; catalysed by Glycerol-3-phosphate dehydrogenase [NAD(+)], cytoplasmic (Gpd1)
2. Stearoyl-CoA + Glycerol 3-phosphate => Coenzyme A + LPA(18:0/0:0); catalysed by Glycerol-3-phosphate acyltransferase 1, mitochondrial (Gpam)
3. Transport: LPA(18:0/0:0) [Mitochondrial Outer Membrane] => LPA(18:0/0:0) [Endoplasmic Reticulum Membrane]
4. Eicosanoyl-CoA + LPA(18:0/0:0) => Coenzyme A + PA(18:0/20:0); catalysed by 1-acyl-sn-glycerol-3-phosphate acyltransferase beta (Agpat2)
5. PA(18:0/20:0) + Water => DG(18:0/20:0/0:0) + Phosphate; catalysed by Phosphatidate phosphatase LPIN1 (Lpin1)
6. Gondoyl-CoA + DG(18:0/20:0/0:0) => Coenzyme A + TG(18:0/20:0/20:1(11Z))[iso6]; catalysed by Diacylglycerol O-acyltransferase 1 (Dgat1)

Linked pathways
Glycolysis via Dihydroxyacetone phosphate

Proteins
Diacylglycerol O-acyltransferase 1 (Dgat1, Q9Z2A7); Glycerol-3-phosphate acyltransferase 1, mitochondrial (Gpam, Q61586); Phosphatidate phosphatase LPIN1 (Lpin1, Q91ZP3); 1-acyl-sn-glycerol-3-phosphate acyltransferase beta (Agpat2, Q8K3K7); Glycerol-3-phosphate dehydrogenase [NAD(+)], cytoplasmic (Gpd1, P13707)

Metabolites
Coenzyme A; DG(18:0/20:0/0:0); Dihydroxyacetone phosphate; Eicosanoyl-CoA; Glycerol 3-phosphate; Gondoyl-CoA; Hydrogen Ion; LPA(18:0/0:0); NAD; NADH; PA(18:0/20:0); Phosphate; Stearoyl-CoA; TG(18:0/20:0/20:1(11Z))[iso6]; Water

Pathway: De Novo Triacylglycerol Biosynthesis TG(18:0/20:0/20:1(11Z)) (SMP0065945, PW066955)